# Glycerolipid metabolism - Clostridioides difficile CD196
KEGG pathway cdc00561
Organism: Clostridioides difficile CD196 (Prokaryotes > Bacteria > Clostridia > Clostridioides)
The steps and any description are KEGG's general ones. This genome's genes are matched to them by orthology.
Class: Metabolism > Lipid metabolism

Reactions
* 1-Acyl-sn-glycerol 3-phosphate => Phosphatidate. Phosphatidate + CoA <=> 1-Acyl-sn-glycerol 3-phosphate + Acyl-CoA (R02241, EC 2.3.1.51). Catalysed by 1-acyl-sn-glycerol-3-phosphate acyltransferase: CD196_1645, CD196_1737.
* Glycerol => sn-Glycerol 3-phosphate. ATP + Glycerol <=> ADP + sn-Glycerol 3-phosphate (R00847, EC 2.7.1.30). Catalysed by glycerol kinase: glpK1 (CD196_0688), glpK2 (CD196_1250).
* Acyl phosphate + sn-Glycerol 3-phosphate => 1-Acyl-sn-glycerol 3-phosphate. Acyl phosphate + sn-Glycerol 3-phosphate <=> 1-Acyl-sn-glycerol 3-phosphate + Orthophosphate (R12241, EC 2.3.1.275). Catalysed by acyl phosphate:glycerol-3-phosphate acyltransferase: CD196_2472.
* 1,2-Diacyl-sn-glycerol => Phosphatidate. ATP + 1,2-Diacyl-sn-glycerol <=> ADP + Phosphatidate (R02240, EC 2.7.1.107). Catalysed by diacylglycerol kinase (ATP): CD196_2284.
* 1,2-Diacyl-sn-glycerol => 3-D-Glucosyl-1,2-diacylglycerol. UDP-glucose + 1,2-Diacyl-sn-glycerol <=> UDP + 3-D-Glucosyl-1,2-diacylglycerol (R02689, EC 2.4.1.315). Catalysed by processive 1,2-diacylglycerol beta-glucosyltransferase: CD196_1208, CD196_0019.
* 3-D-Glucosyl-1,2-diacylglycerol => Diglucosyldiacylglycerol. 3-D-Glucosyl-1,2-diacylglycerol + UDP-glucose <=> Diglucosyldiacylglycerol + UDP (R04377, EC 2.4.1.315). Catalysed by processive 1,2-diacylglycerol beta-glucosyltransferase: CD196_1208, CD196_0019.
* D-Glyceraldehyde <=> D-Glycerate. D-Glyceraldehyde + NAD+ + H2O <=> D-Glycerate + NADH + H+ (R01752, EC 1.2.1.3). Catalysed by aldehyde dehydrogenase (NAD+): aldH (CD196_2070).
* D-Glycerate => 2-Phospho-D-glycerate. D-Glycerate + ATP <=> 2-Phospho-D-glycerate + ADP (R08572, EC 2.7.1.165). Catalysed by glycerate 2-kinase: garK (CD196_2876).
* Acyl-[acyl-carrier protein] => Acyl phosphate. Acyl-[acyl-carrier protein] + Orthophosphate <=> Acyl phosphate + Acyl-carrier protein (R12240, EC 2.3.1.274). Catalysed by phosphate acyltransferase: plsX (CD196_1038).
